AGORA2 Bacteroides sartorii dnLKV3: Urea cycle
Organism: Bacteroides sartorii dnLKV3
5 reactions and 4 genes.

1. Acetylornithine deacetylase, reversible (ACODAr), EC 3.5.1.14, 3.5.1.16
   N(2)-acetyl-L-ornithine + H2O ⇌ Acetate + Ornithine  (cytosol)
   Genes: C802_RS03105

2. ornithine carbamoyltransferase (OCBT), EC 2.1.3.3
   Carbamoyl phosphate + Ornithine ⇌ L-citrulline + H+ + phosphate  (cytosol)
   Genes: C802_RS16805

3. N-acetyl-g-glutamyl-phosphate reductase (AGPR), EC 1.2.1.38
   2-acetamido-5-oxopentanoate + NADP+ + phosphate ⇌ N-acetyl-L-gamma-glutamyl phosphate(3-) + H+ + NADPH  (cytosol)
   Genes: C802_RS16970

4. Arginase (ARGN), EC 3.5.3.1
   L-arginine + H2O → Ornithine + Urea  (cytosol)
   Genes: C802_RS02610

5. L-Glutamate 5-Semialdehyde Dehydratase (Spontaneous) (G5SADs)
   L-Glutamate 5-semialdehyde → 1-Pyrroline-5-carboxylate + H2O + H+  (cytosol)

Genes: C802_RS03105, C802_RS16970, C802_RS02610, C802_RS16805